Glyoxylate and dicarboxylate metabolism in an organism or community that the file does not name
Subsystem of Mergem of Model Exported from COBRA Toolbox translated to bigg (mergem v1.1.0) (felipeg210303/GEMcompare), a genome-scale metabolic model of an organism or community that the file does not name. It holds 3 reactions.
The model file names no subsystems; reactions are grouped by the subsystem or pathway that their identifiers have in BiGG, VMH, KEGG or MetaCyc, so a group may be only a fragment of its pathway.

reaction | equation | compartment | EC | gene rule | PMID
Tartrate dehydrogenase | NAD+ + Meso Tartaric acid <=> H+ + NADH + Oxaloglycolate | cytoplasm | 1.1.1.93 | - | -
Glycine oxidase | Glycine + H2O + O2 => Glyoxylate + Hydrogen peroxide + Ammonium | cytoplasm | 1.4.3.19, 1.4.3.3 | - | -
Glyoxylate oxidase | Glyoxylate + H2O + NAD+ => 2 H+ + NADH + Oxalate | cytoplasm | - | - | -